One subsystem of Path2Models BMID000000142239, a genome-scale metabolic model of Prevotella dentalis (strain ATCC 49559 / DSM 3688 / JCM 13448 / NCTC 12043 / ES 2772): 4 reactions and 5 genes.
The model assigns no subsystems; reactions are grouped by the KEGG pathway of their KEGG reaction, so a group may be only a fragment of its pathway. Arrows are two-way because the pipeline did not curate directions.

1. glutathione:hydrogen-peroxide oxidoreductase, EC 1.11.1.9
   hydrogen peroxide + 2 glutathione <=> glutathione disulfide(2-) + 2 H2O  (intracellular)
   Genes: Prede_0433 or Prede_0766

2. Isocitrate:NADP+ oxidoreductase (decarboxylating), EC 1.1.1.42
   CO(2) + 2-oxoglutarate + NADPH <=> NADP(+) + isocitrate(3-)  (intracellular)
   Genes: Prede_1103

3. L-cysteinylglycine dipeptidase, EC 3.4.11.1, 3.4.11.2, 3.4.11.23, 3.4.13.-, 3.4.13.18, 3.4.13.3
   H2O + L-cysteinylglycine <=> glycine + L-cysteine zwitterion  (intracellular)
   Genes: Prede_0324 or Prede_2270

4. R04951, EC 3.4.11.1, 3.4.11.2, 3.4.11.23, 3.4.13.-
   H2O + R-S-Cysteinylglycine <=> S-alkyl-L-cysteine + glycine  (intracellular)
   Genes: Prede_0324 or Prede_2270

Genes: Prede_0433, Prede_0766, Prede_1103, Prede_0324, Prede_2270

Subsystem: Glutathione metabolism